pviv (Chenmengpin/computational-biology): Pyridoxal phosphate (Vitamin B6) metabolism
Organism: an organism or community that the file does not name
4 reactions and 2 genes.

reaction | equation | compartment | EC | gene rule | PMID
PYDXO: Pyridoxal oxidase | H2O + O2 + Pyridoxamine <=> Hydrogenperoxide + Ammonium + Pyridoxal | cytosol | 1.4.3.5 | - | -
PYDXDH: pyridoxal dehydrogenase | H2O + O2 + Pyridoxal <=> 4-pyridoxicacid + Hydrogenperoxide | cytosol | 1.2.3.8 | PVX_115190 or PVX_085995 | -
4PYRDX: 4-Pyridoxal secretion | 4-pyridoxicacid [cytosol] + ATP [cytosol] + H2O [cytosol] <=> 4-pyridoxicacid [extracellular space] + ADP [cytosol] + H+ [cytosol] + Phosphate [cytosol] | several | - | - | -
PYDXOR: Pyridoxine:NADP+ 4-oxidoreductase | H+ + Nicotinamideadeninedinucleotidephosphate-reduced + Pyridoxal <=> Nicotinamideadeninedinucleotidephosphate + Pyridoxine | cytosol | 1.1.1.65 | - | -